One subsystem of Lactobacillus reuteri strain 114q (Tjmoutinho/Lactobacillus), a genome-scale metabolic model of Limosilactobacillus reuteri: 11 reactions and 7 genes.
The model file names no subsystems; reactions are grouped by the subsystem or pathway that their identifiers have in BiGG, VMH, KEGG or MetaCyc, so a group may be only a fragment of its pathway.

- ATP + PAN <-> ADP + H+ + 4-phosphopantothenate in the cytosol. ATP:pantothenate 4'-phosphotransferase (EC 2.7.1.33), encoded by 1598_._327_._peg_._454 or 1598_._327_._peg_._454.
- CTP + L-Cysteine + 4-phosphopantothenate -> PPi + CMP + 2 H+ + (R)-4'-Phosphopantothenoyl-L-cysteine in the cytosol. (R)-4'-Phosphopantothenate:L-cysteine ligase (EC 6.3.2.5), encoded by 1598_._327_._peg_._1734.
- ATP + N-Pantothenoylcysteine <-> ADP + H+ + (R)-4'-Phosphopantothenoyl-L-cysteine in the cytosol. ATP:pantothenate 4'-phosphotransferase (EC 2.7.1.33), encoded by 1598_._327_._peg_._454.
- H+ + (R)-4'-Phosphopantothenoyl-L-cysteine -> CO2 + Phosphopantetheine in the cytosol. N-[(R)-4'-Phosphopantothenoyl]-L-cysteine carboxy-lyase (EC 4.1.1.36), encoded by 1598_._327_._peg_._1734 and 1598_._327_._peg_._1734.
- ATP + Phosphopantetheine <-> PPi + Dephospho-CoA in the cytosol. ATP:pantetheine-4'-phosphate adenylyltransferase (EC 2.7.7.3), encoded by 1598_._327_._peg_._961.
- ATP + Dephospho-CoA -> ADP + CoA + H+ in the cytosol. ATP:dephospho-CoA 3'-phosphotransferase (EC 2.7.1.24), encoded by 1598_._327_._peg_._1346.
- ATP + Pantetheine <-> ADP + H+ + Phosphopantetheine in the cytosol. ATP:pantothenate 4'-phosphotransferase (EC 2.7.1.33, 2.7.1.34), encoded by 1598_._327_._peg_._454.
- 2 H+ + Phosphopantetheine + apo-ACP -> H2O + ACP in the cytosol. [Acyl-carrier-protein] 4'-pantetheine-phosphohydrolase (EC 3.1.4.14), no gene assigned.
- ATP + L-Cysteine + 4-phosphopantothenate -> PPi + AMP + 2 H+ + (R)-4'-Phosphopantothenoyl-L-cysteine in the cytosol. (R)-4'-Phosphopantothenate:L-cysteine ligase (EC 6.3.2.5, 6.3.2.51), encoded by 1598_._327_._peg_._1734.
- NADP + Pantoate <-> NADPH + H+ + 2-Dehydropantoate in the cytosol. (R)-Pantoate:NADP+ 2-oxidoreductase (EC 1.1.1.169), encoded by (1598_._327_._peg_._2234 or 1598_._327_._peg_._792) or (1598_._327_._peg_._2234 or 1598_._327_._peg_._792).
- H2O + 3-Methyl-2-oxobutanoate + 5-10-Methylenetetrahydrofolate <-> Tetrahydrofolate + 2-Dehydropantoate in the cytosol. 5,10-Methylenetetrahydrofolate:3-methyl-2-oxobutanoate hydroxymethyltransferase (EC 2.1.2.11), encoded by 1598_._327_._peg_._2017.

Genes: 1598_._327_._peg_._1734, 1598_._327_._peg_._1346, 1598_._327_._peg_._961, 1598_._327_._peg_._454, 1598_._327_._peg_._2234, 1598_._327_._peg_._792, 1598_._327_._peg_._2017

Subsystem: Pantothenate and CoA biosynthesis